Glycine and Serine Metabolism in an organism or community that the file does not name
Subsystem of ECOR55_model (tsuruubi/ECORMA), a genome-scale metabolic model of an organism or community that the file does not name. It holds 16 reactions and 23 genes.
The model file names no subsystems; reactions are grouped by the subsystem or pathway that their identifiers have in BiGG, VMH, KEGG or MetaCyc, so a group may be only a fragment of its pathway.

1. 4-hydroxy-L-threonine aldolase
   4-Hydroxy-L-threonine ⇌ Glycolaldehyde + Glycine  (cytosol)
   Genes: ECOR55_cds_0650

2. Glycine hydroxymethyltransferase, reversible, EC 2.1.2.1
   L-Serine + 5,6,7,8-Tetrahydrofolate ⇌ Glycine + H2O + 5,10-Methylenetetrahydrofolate  (cytosol)
   Genes: ECOR55_cds_0042

3. Glycine C-acetyltransferase, EC 2.3.1.29, 2.3.1.37
   Acetyl-CoA + Glycine ⇌ L-2-Amino-3-oxobutanoate + CoA  (cytosol)
   Genes: ECOR55_cds_0997 or ECOR55_cds_3333

4. (S)-alpha-hydroxyglutarate dehydrogenase, EC 1.1.1.272, 1.1.1.399
   (S)-2-Hydroxyglutarate + NAD+ ⇌ 2-Oxoglutarate + H+ + NADH  (cytosol)
   Genes: ECOR55_cds_1643

5. D-serine dehydrogenase
   NADP+ + D-Serine ⇌ 2-Aminomalonate semialdehyde + H+ + NADPH  (cytosol)
   Genes: ECOR55_cds_4178

6. L-serine dehydrogenase, EC 1.1.1.276
   NADP+ + L-Serine ⇌ 2-Aminomalonate semialdehyde + H+ + NADPH  (cytosol)
   Genes: ECOR55_cds_4178

7. Glycerate kinase, EC 2.7.1.165, 2.7.1.31
   ATP + (R)-Glycerate → D-Glycerate 2-phosphate + ADP + H+  (cytosol)
   Genes: ECOR55_cds_1156

8. Phosphoglycerate dehydrogenase, EC 1.1.1.95
   3-Phospho-D-glycerate + NAD+ → 3-Phosphohydroxypyruvate + H+ + NADH  (cytosol)
   Genes: ECOR55_cds_1643 or ECOR55_cds_1727

9. Phosphoserine transaminase, EC 2.6.1.52
   3-Phosphohydroxypyruvate + L-Glutamate → 2-Oxoglutarate + O-Phospho-L-serine  (cytosol)
   Genes: ECOR55_cds_0684

10. Phosphoserine phosphatase (L-serine), EC 3.1.3.3
   H2O + O-Phospho-L-serine → Phosphate + L-Serine  (cytosol)
   Genes: ECOR55_cds_2913

11. L-serine deaminase, EC 4.3.1.15, 4.3.1.17, 4.3.1.19
   L-Serine → Ammonium + Pyruvate  (cytosol)
   Genes: ECOR55_cds_1148 or ECOR55_cds_1153 or ECOR55_cds_1763 or ECOR55_cds_2047 or ECOR55_cds_3808

12. Phospho-L-serine phosphatase (periplasmic), EC 3.1.3.3
   H2O + O-Phospho-L-serine → Phosphate + L-Serine  (periplasm)
   Genes: ECOR55_cds_1325 or ECOR55_cds_2587

13. Sarcosine oxidase, EC 1.5.3.1
   H2O + O2 + Sarcosine → Formaldehyde + Glycine + Hydrogen peroxide  (cytosol)
   Genes: ECOR55_cds_0820

14. D-serine deaminase, EC 4.3.1.18
   D-Serine → Ammonium + Pyruvate  (cytosol)
   Genes: ECOR55_cds_0202

15. S-2-hydroxyglutarate oxidase
   (S)-2-Hydroxyglutarate + O2 → 2-Oxoglutarate + Hydrogen peroxide  (cytosol)
   Genes: ECOR55_cds_1897

16. L-threonine dehydrogenase, EC 1.1.1.103
   NAD+ + L-Threonine → L-2-Amino-3-oxobutanoate + H+ + NADH  (cytosol)
   Genes: ECOR55_cds_2083 or ECOR55_cds_3306 or ECOR55_cds_3332